Cell cycle - Caulobacter - Sphingobium sp. JS3065
KEGG pathway spjs04112
Organism: Sphingobium sp. JS3065 (Prokaryotes > Bacteria > Alphaproteobacteria > Sphingobium)
The steps and any description are KEGG's general ones. This genome's genes are matched to them by orthology.
Only part of this genome's gene assignments is listed here.
Class: Cellular Processes > Cell growth and death

[Genes]
  lon (NUH86_06885): ATP-dependent Lon protease [K01338; EC 3.4.21.53]
  clpP (NUH86_03990): ATP-dependent Clp protease, protease subunit [K01358; EC 3.4.21.92]
  dnaA (NUH86_00005): chromosomal replication initiator protein [K02313]
  murG (NUH86_10390): UDP-N-acetylglucosamine--N-acetylmuramyl-(pentapeptide) pyrophosphoryl-undecaprenol N-acetylglucosamine transferase [K02563; EC 2.4.1.227]
  ftsZ (NUH86_10355): cell division protein FtsZ [K03531]
  clpX (NUH86_03995): ATP-dependent Clp protease ATP-binding subunit ClpX [K03544]
  NUH86_10395: putative lipid II flippase FtsW [K03588; EC 2.4.99.28]
  ftsA (NUH86_10360): cell division protein FtsA [K03590]
  rseP (NUH86_09275): regulator of sigma E protease [K11749; EC 3.4.24.-]
  NUH86_04025: histidine phosphotransferase family protein [K13588]
